Organism: Escherichia coli (strain SE11)
Category: Metabolite Pathway / Metabolic
Propagated by homology from SMP0641376

Description:
Phospholipids are membrane components in E. coli. The major phospholipids of E. coli are phosphatidylethanolamine, phosphatidylglycerol, and cardiolipin. All phospholipids contain sn-glycerol-3-phosphate esterified with fatty acids at the sn-1 and sn-2 positions. The reaction starts from a glycerone phosphate (dihydroxyacetone phosphate) produced in glycolysis. The glycerone phosphate is transformed into an sn-glycerol 3-phosphate (glycerol 3 phosphate) by NADPH-driven glycerol-3-phosphate dehydrogenase. sn-Glycerol 3-phosphate is transformed to a 1-acyl-sn-glycerol 3-phosphate (lysophosphatidic acid). This can be achieved by an sn-glycerol-3-phosphate acyltransferase that interacts either with a long-chain acyl-CoA or with an acyl-[acp]. The 1-acyl-sn-glycerol 3-phosphate is transformed into a 1,2-diacyl-sn-glycerol 3-phosphate (phosphatidic acid) through a 1-acylglycerol-3-phosphate O-acyltransferase. This compound is then converted into a CPD-diacylglycerol through a CTP phosphatidate cytididyltransferase. CPD-diacylglycerol can be transformed either into an L-1-phosphatidylserine or an L-1-phosphatidylglycerol-phosphate through a phosphatidylserine synthase or a phosphatidylglycerophosphate synthase, respectively. The L-1-phosphatidylserine transforms into L-1-phosphatidylethanolamine through a phosphatidylserine decarboxylase. On the other hand, L-1-phosphatidylglycerol-phosphate gets transformed into an L-1-phosphatidyl-glycerol through a phosphatidylglycerophosphatase. These 2 products combine to produce a cardiolipin and an ethanolamine. The L-1 phosphatidyl-glycerol can also interact with cardiolipin synthase resulting in a glycerol and a cardiolipin.

Pathway: Cardiolipin Biosynthesis CL(12:0(3-OH)/15:0cycw5/12:0(3-OH)/15:0cycw5) (SMP0670098)